One subsystem of SRR9220047.asm1 (Gibbons-Lab/2021_microbiome_course_data), a genome-scale metabolic model of an organism or community that the file does not name: 7 reactions and 6 genes.
The model file names no subsystems; reactions are grouped by the subsystem or pathway that their identifiers have in BiGG, VMH, KEGG or MetaCyc, so a group may be only a fragment of its pathway.

- 4-aminobenzoate-glutamate [extracellular space] + H+ [extracellular space] => 4-aminobenzoate-glutamate [cytosol] + H+ [cytosol]. ABG4t2, encoded by k141_173_28 or k141_89_85.
- Cellobiose [extracellular space] + H+ [extracellular space] => Cellobiose [cytosol] + H+ [cytosol]. CELBt2, encoded by k141_89_128.
- Beta D-Galactose [extracellular space] + H+ [extracellular space] => Beta D-Galactose [cytosol] + H+ [cytosol]. GALt2_3, encoded by k141_89_128.
- Alpha D-glucose [extracellular space] + H+ [extracellular space] => Alpha D-glucose [cytosol] + H+ [cytosol]. GLCAt2, encoded by k141_89_128.
- H+ [extracellular space] + D-Sorbitol [extracellular space] => H+ [cytosol] + D-Sorbitol [cytosol]. D sorbitol transport in via proton symport, encoded by k141_116_24 or k141_89_128.
- Uracil [extracellular space] + Xanthine [extracellular space] => Uracil [cytosol] + Xanthine [cytosol]. XANt3, encoded by k141_21_11.
- L-Aspartate [extracellular space] + Sodium [extracellular space] => L-Aspartate [cytosol] + Sodium [cytosol]. Major Facilitator(MFS) TCDB:2.A.18.6.3, encoded by k141_12_6.

Subsystem: Secondary transporters